One subsystem of AGORA 1.03 Clostridiales sp. 1_7_47FAA, a genome-scale metabolic model of Clostridiales sp. 1_7_47FAA: 6 reactions and 11 genes.

1. N-acetylglutamate synthase, EC 2.3.1.1
   Acetyl-CoA + L-glutamate(1-) → N-acetyl-L-glutamate(2-) + CoA + H+  (cytosol)
   Genes: 457421.5.peg.3485 or 457421.5.peg.3486

2. Acetylornithine deacetylase, reversible
   N(2)-acetyl-L-ornithine + H2O ⇌ acetate + Ornithine  (cytosol)
   Genes: 457421.5.peg.1555 or 457421.5.peg.3790 or 457421.5.peg.97

3. ornithine carbamoyltransferase, EC 2.1.3.3
   Carbamoyl phosphate + Ornithine ⇌ L-citrulline + H+ + phosphate  (cytosol)
   Genes: 457421.5.peg.2626 or 457421.5.peg.3211 or 457421.5.peg.4642 or 457421.5.peg.98

4. Ornithine Decarboxylase, EC 4.1.1.17
   H+ + Ornithine → CO2 + Putrescine  (cytosol)
   Genes: 457421.5.peg.5788

5. N-acetyl-g-glutamyl-phosphate reductase, EC 1.2.1.38
   2-acetamido-5-oxopentanoate + NADP+ + phosphate ⇌ N-acetyl-L-gamma-glutamyl phosphate(3-) + H+ + NADPH  (cytosol)
   Genes: 457421.5.peg.3484

6. L-Glutamate 5-Semialdehyde Dehydratase (Spontaneous)
   L-Glutamate 5-semialdehyde → 1-Pyrroline-5-carboxylate + H2O + H+  (cytosol)

Genes: 457421.5.peg.3485, 457421.5.peg.3486, 457421.5.peg.1555, 457421.5.peg.3790, 457421.5.peg.97, 457421.5.peg.3484, 457421.5.peg.2626, 457421.5.peg.3211, 457421.5.peg.4642, 457421.5.peg.98, 457421.5.peg.5788

Subsystem: Urea cycle